Purine metabolism in an organism or community that the file does not name
Subsystem of workspaceTestingODEs20thAug (franciscozorrilla/Chalmers-iGEM2018), a genome-scale metabolic model of an organism or community that the file does not name. It holds 7 reactions.
The model file names no subsystems; reactions are grouped by the subsystem or pathway that their identifiers have in BiGG, VMH, KEGG or MetaCyc, so a group may be only a fragment of its pathway.

1. 5-Phospho-D-ribosylamine:glycine ligase (ADP-forming) (r166)
   ATP + Glycine + 5-Phospho-beta-D-ribosylamine <=> ADP + Phosphate + 5'-Phosphoribosylglycinamide  (system)

2. 10-Formyltetrahydrofolate:5'-phosphoribosylglycinamide formyltransferase (r166b)
   5'-Phosphoribosylglycinamide + 10-Formyltetrahydrofolate <=> 5'-Phosphoribosyl-N-formylglycinamide + Tetrahydrofolate  (system)

3. 5'-Phosphoribosylformylglycinamide:L-glutamine amido-ligase (ADP-forming) (r166c)
   ATP + L-Glutamine + H2O + 5'-Phosphoribosyl-N-formylglycinamide <=> ADP + 2-(Formamido)-N1-(5-phospho-D-ribosyl)acetamidine + L-Glutamate + Phosphate  (system)

4. phosphoribosylglycinamide formyltransferase (r167)
   N1-(5-Phospho-D-ribosyl)glycinamide + H2O + 5,10-Methenyltetrahydrofolate <=> N2-Formyl-N1-(5-phospho-D-ribosyl)glycinamide + Tetrahydrofolate  (system)

5. IMP 1,2-hydrolase (decyclizing) (r353)
   H2O + IMP <=> 5-Formamido-1-(5-phospho-D-ribosyl)imidazole-4-carboxamide  (system)

6. ATP:AMP phosphotransferase (r446)
   AMP + ATP <=> 2 ADP  (system)

7. GTP diphosphohydrolase (diphosphate-forming) (r447)
   GTP + H2O <=> GMP + Diphosphate  (system)